Pathway: Fatty acid metabolism - Helicobacter pylori OK113
KEGG pathway hpyo01212
Organism: Helicobacter pylori OK113 (Prokaryotes > Bacteria > Campylobacterota > Helicobacter)
The steps and any description are KEGG's general ones. This genome's genes are matched to them by orthology.
Class: Pathway map

[Fatty acid biosynthesis, elongation (module M00083, complete in this genome)]
1) Acetyl-[acyl-carrier protein] + Malonyl-[acyl-carrier protein] => Acetoacetyl-[acp]. Acetyl-[acyl-carrier protein] + Malonyl-[acyl-carrier protein] <=> Acetoacetyl-[acp] + CO2 + Acyl-carrier protein (R04355, EC 2.3.1.179). Catalysed by 3-oxoacyl-[acyl-carrier-protein] synthase II: fabB (HPOK113_0575).
2) Acetoacetyl-[acp] => (3R)-3-Hydroxybutanoyl-[acyl-carrier protein]. (3R)-3-Hydroxybutanoyl-[acyl-carrier protein] + NADP+ <=> Acetoacetyl-[acp] + NADPH + H+ (R04533, EC 1.1.1.100). Catalysed by 3-oxoacyl-[acyl-carrier protein] reductase: fabG (HPOK113_0577).
3) (3R)-3-Hydroxybutanoyl-[acyl-carrier protein] => But-2-enoyl-[acyl-carrier protein]. (3R)-3-Hydroxybutanoyl-[acyl-carrier protein] <=> But-2-enoyl-[acyl-carrier protein] + H2O (R04428, EC 4.2.1.59). Catalysed by 3-hydroxyacyl-[acyl-carrier-protein] dehydratase: fabZ (HPOK113_0027).
4) But-2-enoyl-[acyl-carrier protein] => Butyryl-[acp]. Butyryl-[acp] + NAD+ <=> But-2-enoyl-[acyl-carrier protein] + NADH + H+ (R04429, EC 1.3.1.9). Catalysed by enoyl-[acyl-carrier protein] reductase I: fabI (HPOK113_0203). Alternatively: Butyryl-[acp] + NADP+ <=> But-2-enoyl-[acyl-carrier protein] + NADPH + H+ (R04430, EC 1.3.1.10). Catalysed by enoyl-[acyl-carrier protein] reductase I: fabI.
5) Butyryl-[acp] + Malonyl-[acyl-carrier protein] => 3-Oxohexanoyl-[acp]. Butyryl-[acp] + Malonyl-[acyl-carrier protein] <=> 3-Oxohexanoyl-[acp] + CO2 + Acyl-carrier protein (R04952, EC 2.3.1.179). Catalysed by 3-oxoacyl-[acyl-carrier-protein] synthase II: fabB.
6) 3-Oxohexanoyl-[acp] => (3R)-3-Hydroxyhexanoyl-[acyl-carrier protein]. (3R)-3-Hydroxyhexanoyl-[acyl-carrier protein] + NADP+ <=> 3-Oxohexanoyl-[acp] + NADPH + H+ (R04953, EC 1.1.1.100). Catalysed by 3-oxoacyl-[acyl-carrier protein] reductase: fabG.
7) (3R)-3-Hydroxyhexanoyl-[acyl-carrier protein] => trans-Hex-2-enoyl-[acp]. (3R)-3-Hydroxyhexanoyl-[acyl-carrier protein] <=> trans-Hex-2-enoyl-[acp] + H2O (R04954, EC 4.2.1.59). Catalysed by 3-hydroxyacyl-[acyl-carrier-protein] dehydratase: fabZ.
8) trans-Hex-2-enoyl-[acp] => Hexanoyl-[acp]. Hexanoyl-[acp] + NAD+ <=> trans-Hex-2-enoyl-[acp] + NADH + H+ (R04955, EC 1.3.1.9). Catalysed by enoyl-[acyl-carrier protein] reductase I: fabI. Alternatively: Hexanoyl-[acp] + NADP+ <=> trans-Hex-2-enoyl-[acp] + NADPH + H+ (R04956, EC 1.3.1.10). Catalysed by enoyl-[acyl-carrier protein] reductase I: fabI.
9) Hexanoyl-[acp] + Malonyl-[acyl-carrier protein] => 3-Oxooctanoyl-[acp]. Hexanoyl-[acp] + Malonyl-[acyl-carrier protein] <=> 3-Oxooctanoyl-[acp] + CO2 + Acyl-carrier protein (R04957, EC 2.3.1.179). Catalysed by 3-oxoacyl-[acyl-carrier-protein] synthase II: fabB.
10) 3-Oxooctanoyl-[acp] => (3R)-3-Hydroxyoctanoyl-[acyl-carrier protein]. (3R)-3-Hydroxyoctanoyl-[acyl-carrier protein] + NADP+ <=> 3-Oxooctanoyl-[acp] + NADPH + H+ (R04536, EC 1.1.1.100). Catalysed by 3-oxoacyl-[acyl-carrier protein] reductase: fabG.
11) (3R)-3-Hydroxyoctanoyl-[acyl-carrier protein] => trans-Oct-2-enoyl-[acp]. (3R)-3-Hydroxyoctanoyl-[acyl-carrier protein] <=> trans-Oct-2-enoyl-[acp] + H2O (R04537, EC 4.2.1.59). Catalysed by 3-hydroxyacyl-[acyl-carrier-protein] dehydratase: fabZ.
12) trans-Oct-2-enoyl-[acp] => Octanoyl-[acp]. Octanoyl-[acp] + NAD+ <=> trans-Oct-2-enoyl-[acp] + NADH + H+ (R04958, EC 1.3.1.9). Catalysed by enoyl-[acyl-carrier protein] reductase I: fabI. Alternatively: Octanoyl-[acp] + NADP+ <=> trans-Oct-2-enoyl-[acp] + NADPH + H+ (R04959, EC 1.3.1.10). Catalysed by enoyl-[acyl-carrier protein] reductase I: fabI.
13) Octanoyl-[acp] + Malonyl-[acyl-carrier protein] => 3-Oxodecanoyl-[acp]. Octanoyl-[acp] + Malonyl-[acyl-carrier protein] <=> 3-Oxodecanoyl-[acp] + CO2 + Acyl-carrier protein (R04960, EC 2.3.1.179). Catalysed by 3-oxoacyl-[acyl-carrier-protein] synthase II: fabB.
14) 3-Oxodecanoyl-[acp] => (3R)-3-Hydroxydecanoyl-[acyl-carrier protein]. (3R)-3-Hydroxydecanoyl-[acyl-carrier protein] + NADP+ <=> 3-Oxodecanoyl-[acp] + NADPH (R04534, EC 1.1.1.100). Catalysed by 3-oxoacyl-[acyl-carrier protein] reductase: fabG.
15) (3R)-3-Hydroxydecanoyl-[acyl-carrier protein] => trans-Dec-2-enoyl-[acp]. (3R)-3-Hydroxydecanoyl-[acyl-carrier protein] <=> trans-Dec-2-enoyl-[acp] + H2O (R04535, EC 4.2.1.59). Catalysed by 3-hydroxyacyl-[acyl-carrier-protein] dehydratase: fabZ.
16) trans-Dec-2-enoyl-[acp] => Decanoyl-[acp]. Decanoyl-[acp] + NAD+ <=> trans-Dec-2-enoyl-[acp] + NADH + H+ (R04961, EC 1.3.1.9). Catalysed by enoyl-[acyl-carrier protein] reductase I: fabI. Alternatively: Decanoyl-[acp] + NADP+ <=> trans-Dec-2-enoyl-[acp] + NADPH + H+ (R04962, EC 1.3.1.10). Catalysed by enoyl-[acyl-carrier protein] reductase I: fabI.
17) Decanoyl-[acp] + Malonyl-[acyl-carrier protein] => 3-Oxododecanoyl-[acp]. Decanoyl-[acp] + Malonyl-[acyl-carrier protein] <=> 3-Oxododecanoyl-[acp] + CO2 + Acyl-carrier protein (R04963, EC 2.3.1.179). Catalysed by 3-oxoacyl-[acyl-carrier-protein] synthase II: fabB.
18) 3-Oxododecanoyl-[acp] => (3R)-3-Hydroxydodecanoyl-[acyl-carrier protein]. (3R)-3-Hydroxydodecanoyl-[acyl-carrier protein] + NADP+ <=> 3-Oxododecanoyl-[acp] + NADPH + H+ (R04964, EC 1.1.1.100). Catalysed by 3-oxoacyl-[acyl-carrier protein] reductase: fabG.
19) (3R)-3-Hydroxydodecanoyl-[acyl-carrier protein] => trans-Dodec-2-enoyl-[acp]. (3R)-3-Hydroxydodecanoyl-[acyl-carrier protein] <=> trans-Dodec-2-enoyl-[acp] + H2O (R04965, EC 4.2.1.59). Catalysed by 3-hydroxyacyl-[acyl-carrier-protein] dehydratase: fabZ.
20) trans-Dodec-2-enoyl-[acp] => Dodecanoyl-[acyl-carrier protein]. Dodecanoyl-[acyl-carrier protein] + NAD+ <=> trans-Dodec-2-enoyl-[acp] + NADH + H+ (R04724, EC 1.3.1.9). Catalysed by enoyl-[acyl-carrier protein] reductase I: fabI. Alternatively: Dodecanoyl-[acyl-carrier protein] + NADP+ <=> trans-Dodec-2-enoyl-[acp] + NADPH + H+ (R04725, EC 1.3.1.10). Catalysed by enoyl-[acyl-carrier protein] reductase I: fabI.
21) Dodecanoyl-[acyl-carrier protein] + Malonyl-[acyl-carrier protein] => 3-Oxotetradecanoyl-[acp]. Dodecanoyl-[acyl-carrier protein] + Malonyl-[acyl-carrier protein] <=> 3-Oxotetradecanoyl-[acp] + CO2 + Acyl-carrier protein (R04726, EC 2.3.1.179). Catalysed by 3-oxoacyl-[acyl-carrier-protein] synthase II: fabB.
22) 3-Oxotetradecanoyl-[acp] => (3R)-3-Hydroxytetradecanoyl-[acyl-carrier protein]. (3R)-3-Hydroxytetradecanoyl-[acyl-carrier protein] + NADP+ <=> 3-Oxotetradecanoyl-[acp] + NADPH + H+ (R04566, EC 1.1.1.100). Catalysed by 3-oxoacyl-[acyl-carrier protein] reductase: fabG.
23) (3R)-3-Hydroxytetradecanoyl-[acyl-carrier protein] => trans-Tetradec-2-enoyl-[acp]. (3R)-3-Hydroxytetradecanoyl-[acyl-carrier protein] <=> trans-Tetradec-2-enoyl-[acp] + H2O (R04568, EC 4.2.1.59). Catalysed by 3-hydroxyacyl-[acyl-carrier-protein] dehydratase: fabZ.
24) trans-Tetradec-2-enoyl-[acp] => Tetradecanoyl-[acp]. Tetradecanoyl-[acp] + NAD+ <=> trans-Tetradec-2-enoyl-[acp] + NADH + H+ (R04966, EC 1.3.1.9). Catalysed by enoyl-[acyl-carrier protein] reductase I: fabI. Alternatively: Tetradecanoyl-[acp] + NADP+ <=> trans-Tetradec-2-enoyl-[acp] + NADPH + H+ (R04967, EC 1.3.1.10). Catalysed by enoyl-[acyl-carrier protein] reductase I: fabI.
25) Tetradecanoyl-[acp] + Malonyl-[acyl-carrier protein] => 3-Oxohexadecanoyl-[acp]. Tetradecanoyl-[acp] + Malonyl-[acyl-carrier protein] <=> 3-Oxohexadecanoyl-[acp] + CO2 + Acyl-carrier protein (R04968, EC 2.3.1.179). Catalysed by 3-oxoacyl-[acyl-carrier-protein] synthase II: fabB.
26) 3-Oxohexadecanoyl-[acp] => (3R)-3-Hydroxypalmitoyl-[acyl-carrier protein]. (3R)-3-Hydroxypalmitoyl-[acyl-carrier protein] + NADP+ <=> 3-Oxohexadecanoyl-[acp] + NADPH + H+ (R04543, EC 1.1.1.100). Catalysed by 3-oxoacyl-[acyl-carrier protein] reductase: fabG.
27) (3R)-3-Hydroxypalmitoyl-[acyl-carrier protein] => trans-Hexadec-2-enoyl-[acp]. (3R)-3-Hydroxypalmitoyl-[acyl-carrier protein] <=> trans-Hexadec-2-enoyl-[acp] + H2O (R04544, EC 4.2.1.59). Catalysed by 3-hydroxyacyl-[acyl-carrier-protein] dehydratase: fabZ.
28) trans-Hexadec-2-enoyl-[acp] => Hexadecanoyl-[acp]. Hexadecanoyl-[acp] + NAD+ <=> trans-Hexadec-2-enoyl-[acp] + NADH + H+ (R04969, EC 1.3.1.9). Catalysed by enoyl-[acyl-carrier protein] reductase I: fabI. Alternatively: Hexadecanoyl-[acp] + NADP+ <=> trans-Hexadec-2-enoyl-[acp] + NADPH + H+ (R04970, EC 1.3.1.10). Catalysed by enoyl-[acyl-carrier protein] reductase I: fabI.

[Fatty acid biosynthesis, initiation (module M00082, complete in this genome)]
1) Acetyl-CoA => Malonyl-CoA. ATP + Acetyl-CoA + HCO3- <=> ADP + Orthophosphate + Malonyl-CoA (R00742, EC 6.4.1.2). Catalysed by acetyl-CoA carboxylase, biotin carboxylase subunit: accC (HPOK113_1045); acetyl-CoA carboxylase carboxyl transferase subunit alpha: accA (HPOK113_0574); acetyl-CoA carboxylase carboxyl transferase subunit beta: accD (HPOK113_0957); acetyl-CoA carboxylase biotin carboxyl carrier protein: accB (HPOK113_1044).
2) Malonyl-CoA => Malonyl-[acyl-carrier protein]. Malonyl-CoA + Acyl-carrier protein <=> CoA + Malonyl-[acyl-carrier protein] (R01626, EC 2.3.1.39). Catalysed by [acyl-carrier-protein] S-malonyltransferase: fabD (HPOK113_0102).
3) From the substrate of step 1: Acetyl-CoA => Acetyl-[acyl-carrier protein]. Reaction R01624. No gene is listed for this step.
4) Acetyl-[acyl-carrier protein] + Malonyl-[acyl-carrier protein] => Acetoacetyl-[acp]. Reaction R04355 (fabB), as in step 1 of module M00083.
Alternative to steps 3-4: Acetyl-CoA + Malonyl-[acyl-carrier protein] => Acetoacetyl-[acp]. Acetyl-CoA + Malonyl-[acyl-carrier protein] <=> Acetoacetyl-[acp] + CoA + CO2 (R10707, EC 2.3.1.180). Catalysed by 3-oxoacyl-[acyl-carrier-protein] synthase III: fabH (HPOK113_0210).

[Further reactions]
3-Oxohexanoyl-CoA <=> Butanoyl-CoA + Acetyl-CoA. Acetyl-CoA + Butanoyl-CoA <=> CoA + 3-Oxohexanoyl-CoA (R01177, EC 2.3.1.9). Catalysed by acetyl-CoA C-acetyltransferase: thl (HPOK113_0702).
Acetoacetyl-CoA <=> Acetyl-CoA. 2 Acetyl-CoA <=> CoA + Acetoacetyl-CoA (R00238, EC 2.3.1.9). Catalysed by acetyl-CoA C-acetyltransferase: thl.
Hexadecanoyl-[acp] => 3-Oxostearoyl-[acp]. Hexadecanoyl-[acp] + Malonyl-[acyl-carrier protein] <=> 3-Oxostearoyl-[acp] + Acyl-carrier protein + CO2 (R07762, EC 2.3.1.179). Catalysed by 3-oxoacyl-[acyl-carrier-protein] synthase II: fabB.
3-Oxostearoyl-[acp] => (3R)-3-Hydroxyoctadecanoyl-[acyl-carrier protein]. 3-Oxostearoyl-[acp] + NADPH + H+ <=> (3R)-3-Hydroxyoctadecanoyl-[acyl-carrier protein] + NADP+ (R07763, EC 1.1.1.100). Catalysed by 3-oxoacyl-[acyl-carrier protein] reductase: fabG.
(3R)-3-Hydroxyoctadecanoyl-[acyl-carrier protein] => (2E)-Octadecenoyl-[acp]. (3R)-3-Hydroxyoctadecanoyl-[acyl-carrier protein] <=> (2E)-Octadecenoyl-[acp] + H2O (R07764, EC 2.3.1.-, 4.2.1.-). Catalysed by 3-hydroxyacyl-[acyl-carrier-protein] dehydratase: fabZ.
(2E)-Octadecenoyl-[acp] => Octadecanoyl-[acyl-carrier protein]. (2E)-Octadecenoyl-[acp] + NADH + H+ <=> Octadecanoyl-[acyl-carrier protein] + NAD+ (R07765, EC 1.3.1.9). Catalysed by enoyl-[acyl-carrier protein] reductase I: fabI.

[Modules complete in this genome]
Fatty acid biosynthesis, initiation (M00082)
Fatty acid biosynthesis, elongation (M00083)
